Cardiolipin Biosynthesis CL(i-13:0/i-15:0/i-24:0/i-14:0) (SMP0058177, PW059102)

Organism: Homo sapiens
Category: Disease

Summary:
Cardiolipin (CL) is an important component of the inner mitochondrial membrane where it constitutes about 20% of the total lipid composition. It is essential for the optimal function of numerous enzymes that are involved in mitochondrial energy metabolism. (Wikipedia) Cardiolipin biosynthesis occurs mainly in the mitochondria, but there also exists an alternative synthesis route for CDP-diacylglycerol that takes place in the endoplasmic reticulum. This second route may supplement this pathway. All membrane-localized enzymes are coloured dark green in the image. First, dihydroxyacetone phosphate (or glycerone phosphate) from glycolysis is used by the cytosolic enzyme glycerol-3-phosphate dehydrogenase [NAD(+)] to synthesize sn-glycerol 3-phosphate. Second, the mitochondrial outer membrane enzyme glycerol-3-phosphate acyltransferase esterifies an acyl-group to the sn-1 position of sn-glycerol 3-phosphate to form 1-acyl-sn-glycerol 3-phosphate (lysophosphatidic acid or LPA). Third, the enzyme 1-acyl-sn-glycerol-3-phosphate acyltransferase converts LPA into phosphatidic acid (PA or 1,2-diacyl-sn-glycerol 3-phosphate) by esterifying an acyl-group to the sn-2 position of the glycerol backbone. PA is then transferred to the inner mitochondrial membrane to continue cardiolipin synthesis. Fourth, magnesium-dependent phosphatidate cytidylyltransferase catalyzes the conversion of PA into CDP-diacylglycerol. Fifth, CDP-diacylglycerol--glycerol-3-phosphate 3-phosphatidyltransferase synthesizes phosphatidylglycerophosphate (PGP). Sixth, phosphatidylglycerophosphatase and protein-tyrosine phosphatase dephosphorylates PGP to form phosphatidylglycerol (PG). Last, cardiolipin synthase catalyzes the synthesis of cardiolipin by transferring a phosphatidyl group from a second CDP-diacylglycerol to PG. It requires a divalent metal cation cofactor. Newly synthesized cardiolipins undergo remodeling, a process carried out by the enzyme tafazzin. A mutated tafazzin gene disrupts this post-synthetic remodeling and causes Barth syndrome (BTHS), an X-linked human disease (PMID: 16973164). BTHS patients seem to lack acyl specificity and consequently, many potential cardiolipin species can exist (PMID: 16226238).

Proteins:
Phosphatidate cytidylyltransferase 2 (CDS2, O95674); Cardiolipin synthase (CRLS1, Q9UJA2); CDP-diacylglycerol--glycerol-3-phosphate 3-phosphatidyltransferase, mitochondrial (PGS1, Q32NB8); Glycerol-3-phosphate acyltransferase 1, mitochondrial (GPAM, Q9HCL2); Glycerol-3-phosphate dehydrogenase [NAD(+)], cytoplasmic (GPD1, P21695); Phosphatidylglycerophosphatase and protein-tyrosine phosphatase 1 (PTPMT1, Q8WUK0); 1-acyl-sn-glycerol-3-phosphate acyltransferase epsilon (AGPAT5, Q9NUQ2)

Metabolites:
CDP-DG(i-13:0/i-15:0); CDP-DG(i-24:0/i-14:0); CL(i-13:0/i-15:0/i-24:0/i-14:0); Coenzyme A; Cytidine monophosphate; Cytidine triphosphate; Dihydroxyacetone phosphate; Glycerol 3-phosphate; Hydrogen Ion; Isopentadecanoyl-CoA; Isotridecanoyl-CoA; LPA(i-13:0/0:0); NAD; NADH; PA(i-13:0/i-15:0); PG(i-13:0/i-15:0); PGP(i-13:0/i-15:0); Phosphate; Pyrophosphate; Water

Steps:
1. NADH + Dihydroxyacetone phosphate + Hydrogen Ion => NAD + Glycerol 3-phosphate; catalysed by Glycerol-3-phosphate dehydrogenase [NAD(+)], cytoplasmic (GPD1)
2. Isotridecanoyl-CoA + Glycerol 3-phosphate => Coenzyme A + LPA(i-13:0/0:0); catalysed by Glycerol-3-phosphate acyltransferase 1, mitochondrial (GPAM)
3. LPA(i-13:0/0:0) + Isopentadecanoyl-CoA => Coenzyme A + PA(i-13:0/i-15:0); catalysed by 1-acyl-sn-glycerol-3-phosphate acyltransferase epsilon (AGPAT5)
4. PA(i-13:0/i-15:0) + Cytidine triphosphate => CDP-DG(i-13:0/i-15:0) + Pyrophosphate; catalysed by Phosphatidate cytidylyltransferase 2 (CDS2); EC 2.7.7.41
5. CDP-DG(i-13:0/i-15:0) + Glycerol 3-phosphate => Cytidine monophosphate + PGP(i-13:0/i-15:0); catalysed by CDP-diacylglycerol--glycerol-3-phosphate 3-phosphatidyltransferase, mitochondrial (PGS1); EC 2.7.8.5
6. Water + PGP(i-13:0/i-15:0) => PG(i-13:0/i-15:0) + Phosphate; catalysed by Phosphatidylglycerophosphatase and protein-tyrosine phosphatase 1 (PTPMT1)
7. PG(i-13:0/i-15:0) + CDP-DG(i-24:0/i-14:0) => Cytidine monophosphate + CL(i-13:0/i-15:0/i-24:0/i-14:0); catalysed by Cardiolipin synthase (CRLS1)

Linked pathways:
Glycolysis via Dihydroxyacetone phosphate

References:
PMID 16678169, PMID 21173190, PMID 22409430, PMID 18238778, PMID 16460752, PMID 24549054, PMID 7772607, PMID 14702039, PMID 17974005